B_wexlerae (DriesClose/Validation-PaRMMoSaHN): PWY-8148
Organism: an organism or community that the file does not name
6 reactions and 1 gene.

reaction | equation | compartment | EC | gene rule | PMID
ATP:NAD+ 2'-phosphotransferase | ATP + NAD → H+ + ADP + NADP | cytosol | 2.7.1.23 | KMAKEL_15605 | -
NAD kinase (GTP) | NAD + GTP → H+ + NADP + GDP | cytosol | 2.7.1.23 | KMAKEL_15605 | -
NAD kinase (dATP) | NAD + dATP → H+ + NADP + dADP | cytosol | 2.7.1.23 | KMAKEL_15605 | -
NAD kinase (dGTP) | NAD + dGTP → H+ + NADP + dGDP | cytosol | 2.7.1.23 | KMAKEL_15605 | -
NAD kinase (dCTP) | NAD + dCTP → H+ + NADP + dCDP | cytosol | 2.7.1.23 | KMAKEL_15605 | -
NAD kinase (dTTP) | NAD + TTP → H+ + NADP + dTDP | cytosol | 2.7.1.23 | KMAKEL_15605 | -